# Metabolic pathways - Gossypium raimondii (part 2 of 14)
KEGG pathway gra01100
Organism: Gossypium raimondii (Eukaryotes > Plants > Eudicots > Mallow family)
The steps and any description are KEGG's general ones. This genome's genes are matched to them by orthology.

N-glycan precursor biosynthesis (module M00055, complete in this genome)
4. (GlcNAc)2 (Man)1 (PP-Dol)1 <=> (GlcNAc)2 (Man)2 (PP-Dol)1. GDP-D-mannose + G00003 <=> GDP + G00004 (R05973, EC 2.4.1.132). Catalysed by alpha-1,3/alpha-1,6-mannosyltransferase: 105777281.
5. (GlcNAc)2 (Man)2 (PP-Dol)1 <=> (GlcNAc)2 (Man)3 (PP-Dol)1. GDP-D-mannose + G00004 <=> GDP + G00005 (R06238, EC 2.4.1.257). Catalysed by alpha-1,3/alpha-1,6-mannosyltransferase: 105777281.
6. (GlcNAc)2 (Man)3 (PP-Dol)1 <=> (GlcNAc)2 (Man)4 (PP-Dol)1. G00005 + GDP-D-mannose <=> G10526 + GDP (R06127, EC 2.4.1.131). Catalysed by alpha-1,2-mannosyltransferase: 105782703.
7. (GlcNAc)2 (Man)4 (PP-Dol)1 <=> (GlcNAc)2 (Man)5 (PP-Dol)1. G10526 + GDP-D-mannose <=> G00006 + GDP (R06128, EC 2.4.1.131). Catalysed by alpha-1,2-mannosyltransferase: 105782703.
8. (GlcNAc)2 (Man)5 (PP-Dol)1 <=> (GlcNAc)2 (Man)6 (PP-Dol)1. Dolichyl phosphate D-mannose + G00006 <=> Dolichyl phosphate + G10595 (R06258, EC 2.4.1.258). Catalysed by alpha-1,3-mannosyltransferase: 105762674.
9. (GlcNAc)2 (Man)6 (PP-Dol)1 <=> (GlcNAc)2 (Man)7 (PP-Dol)1. Dolichyl phosphate D-mannose + G10595 <=> Dolichyl phosphate + G10596 (R06259, EC 2.4.1.259). Catalysed by alpha-1,2-mannosyltransferase: 105782239.
10. (GlcNAc)2 (Man)7 (PP-Dol)1 <=> (GlcNAc)2 (Man)8 (PP-Dol)1. Dolichyl phosphate D-mannose + G10596 <=> Dolichyl phosphate + G10597 (R06260, EC 2.4.1.260). Catalysed by alpha-1,6-mannosyltransferase: 105791709.
11. (GlcNAc)2 (Man)8 (PP-Dol)1 <=> (GlcNAc)2 (Man)9 (PP-Dol)1. Dolichyl phosphate D-mannose + G10597 <=> Dolichyl phosphate + G00007 (R06261, EC 2.4.1.261). Catalysed by alpha-1,2-mannosyltransferase: 105782239.
12. From the substrate of step 1: Dolichyl phosphate <=> Dolichyl beta-D-glucosyl phosphate. UDP-glucose + Dolichyl phosphate <=> UDP + Dolichyl beta-D-glucosyl phosphate (R01005, EC 2.4.1.117). Catalysed by dolichyl-phosphate beta-glucosyltransferase: 105771129, 105776425.
13. Dolichyl beta-D-glucosyl phosphate + (GlcNAc)2 (Man)9 (PP-Dol)1 <=> (Glc)1 (GlcNAc)2 (Man)9 (PP-Dol)1. Dolichyl D-glucosyl phosphate + G00007 <=> Dolichyl phosphate + G10598 (R06262, EC 2.4.1.267). Catalysed by alpha-1,3-glucosyltransferase: 105800443.
14. (Glc)1 (GlcNAc)2 (Man)9 (PP-Dol)1 <=> (Glc)2 (GlcNAc)2 (Man)9 (PP-Dol)1. Dolichyl D-glucosyl phosphate + G10598 <=> Dolichyl phosphate + G10599 (R06263, EC 2.4.1.265). Catalysed by alpha-1,3-glucosyltransferase: 105788025.
15. (Glc)2 (GlcNAc)2 (Man)9 (PP-Dol)1 <=> (Glc)3 (GlcNAc)2 (Man)9 (PP-Dol)1. Dolichyl D-glucosyl phosphate + G10599 <=> Dolichyl phosphate + G00008 (R06264, EC 2.4.1.256). Catalysed by alpha-1,2-glucosyltransferase: 105799851.

Reductive pentose phosphate cycle (Calvin cycle) (module M00165, complete in this genome)
1. CO2 + D-Ribulose 1,5-bisphosphate <=> 3-Phospho-D-glycerate. D-Ribulose 1,5-bisphosphate + CO2 + H2O <=> 2 3-Phospho-D-glycerate (R00024, EC 4.1.1.39). Catalysed by ribulose-bisphosphate carboxylase large chain: rbcL (11538595), 128038440, 128038754; ribulose-bisphosphate carboxylase small chain: 105789073, 105800954, 105803580, 105803582.
2. 3-Phospho-D-glycerate <=> 3-Phospho-D-glyceroyl phosphate. ATP + 3-Phospho-D-glycerate <=> ADP + 3-Phospho-D-glyceroyl phosphate (R01512, EC 2.7.2.3). Catalysed by phosphoglycerate kinase: 105782611, 105782676, 105799764.
3. 3-Phospho-D-glyceroyl phosphate <=> D-Glyceraldehyde 3-phosphate. D-Glyceraldehyde 3-phosphate + Orthophosphate + NAD+ <=> 3-Phospho-D-glyceroyl phosphate + NADH + H+ (R01061, EC 1.2.1.12). Catalysed by glyceraldehyde 3-phosphate dehydrogenase (phosphorylating): 105761394, 105769401, 105779478, 105782782, 105784583, 105794541, 105798416, 105802096, 105802426. Alternatively: D-Glyceraldehyde 3-phosphate + Orthophosphate + NADP+ <=> 3-Phospho-D-glyceroyl phosphate + NADPH + H+ (R01063, EC 1.2.1.13). Catalysed by glyceraldehyde-3-phosphate dehydrogenase (NADP+) (phosphorylating): 105769022, 105770131, 105776635, 105783386.
4. D-Glyceraldehyde 3-phosphate <=> Glycerone phosphate (R01015, EC 5.3.1.1). Catalysed by triosephosphate isomerase (TIM): 105767425, 105777568, 105779606, 105785872, 105788818.
5. D-Glyceraldehyde 3-phosphate + Glycerone phosphate <=> D-Fructose 1,6-bisphosphate. D-Fructose 1,6-bisphosphate <=> Glycerone phosphate + D-Glyceraldehyde 3-phosphate (R01068, EC 4.1.2.13). Catalysed by fructose-bisphosphate aldolase, class I: 105763236, 105766089, 105766717, 105766718, 105782230, 105782457, 105786361, 128031851.
6. D-Fructose 1,6-bisphosphate <=> D-Fructose 6-phosphate. D-Fructose 1,6-bisphosphate + H2O <=> D-Fructose 6-phosphate + Orthophosphate (R00762, EC 3.1.3.11). Catalysed by fructose-1,6-bisphosphatase I: 105761848, 105762738, 105777419, 105778912, 105780332.
7. D-Fructose 6-phosphate + D-Glyceraldehyde 3-phosphate <=> D-Erythrose 4-phosphate + D-Xylulose 5-phosphate (R01067, EC 2.2.1.1). Catalysed by transketolase: 105763791, 105797600, 105802590.
8. D-Erythrose 4-phosphate + Glycerone phosphate <=> Sedoheptulose 1,7-bisphosphate. Sedoheptulose 1,7-bisphosphate <=> Glycerone phosphate + D-Erythrose 4-phosphate (R01829, EC 4.1.2.13). Catalysed by fructose-bisphosphate aldolase, class I: 105763236, 105766089, 105766717, 105766718, 105782230, 105782457, 105786361, 128031851.
9. From the product of step 7: D-Erythrose 4-phosphate + D-Fructose 6-phosphate <=> Sedoheptulose 7-phosphate + D-Glyceraldehyde 3-phosphate. Sedoheptulose 7-phosphate + D-Glyceraldehyde 3-phosphate <=> D-Erythrose 4-phosphate + D-Fructose 6-phosphate (R08575, EC 2.2.1.2). Catalysed by transaldolase: 105779913, 105789747, 105800268.
10. From the product of step 8: Sedoheptulose 1,7-bisphosphate <=> Sedoheptulose 7-phosphate. Sedoheptulose 1,7-bisphosphate + H2O <=> Sedoheptulose 7-phosphate + Orthophosphate (R01845, EC 3.1.3.37). Catalysed by sedoheptulose-bisphosphatase: 105777922.
11. Sedoheptulose 7-phosphate + D-Glyceraldehyde 3-phosphate <=> D-Ribose 5-phosphate + D-Xylulose 5-phosphate (R01641, EC 2.2.1.1). Catalysed by transketolase: 105763791, 105797600, 105802590.
12. D-Ribose 5-phosphate <=> D-Ribulose 5-phosphate (R01056, EC 5.3.1.6). Catalysed by ribose 5-phosphate isomerase A: 105764356, 105774524, 105785732, 105792579, 105794451, 105804696.
13. From the product of step 11: D-Xylulose 5-phosphate <=> D-Ribulose 5-phosphate. D-Ribulose 5-phosphate <=> D-Xylulose 5-phosphate (R01529, EC 5.1.3.1). Catalysed by ribulose-phosphate 3-epimerase: 105764667, 105769478, 105778098, 105787700.
14. D-Ribulose 5-phosphate <=> D-Ribulose 1,5-bisphosphate. ATP + D-Ribulose 5-phosphate <=> ADP + D-Ribulose 1,5-bisphosphate (R01523, EC 2.7.1.19). Catalysed by phosphoribulokinase: 105764964, 105789397.

Monolignol biosynthesis, phenylalanine/tyrosine => monolignol (module M00039, complete in this genome)
1. L-Phenylalanine <=> trans-Cinnamate. L-Phenylalanine <=> trans-Cinnamate + Ammonia (R00697, EC 4.3.1.24). Catalysed by phenylalanine ammonia-lyase: 105761806, 105761807, 105768043, 105773643, 105776733, 105786418, 105799777.
2. trans-Cinnamate <=> 4-Coumarate. trans-Cinnamate + [Reduced NADPH---hemoprotein reductase] + Oxygen <=> 4-Coumarate + [Oxidized NADPH---hemoprotein reductase] + H2O (R02253, EC 1.14.14.91). Catalysed by trans-cinnamate 4-monooxygenase: 105776145, 105782529.
3. New starting compound: L-Tyrosine <=> 4-Coumarate. Reaction R00737. No gene is listed for this step.
4. 4-Coumarate <=> p-Coumaroyl-CoA. ATP + 4-Coumarate + CoA <=> AMP + Diphosphate + p-Coumaroyl-CoA (R01616, EC 6.2.1.12). Catalysed by 4-coumarate--CoA ligase: 105769383, 105769702, 105776276, 105783644, 105785855, 105786416, 105787925, 105788981, 105789399, 105791879, 105794492, 105799750, 105800824, 105802100.
5. p-Coumaroyl-CoA <=> 4-Hydroxycinnamyl aldehyde. 4-Hydroxycinnamyl aldehyde + CoA + NADP+ <=> p-Coumaroyl-CoA + NADPH + H+ (R01615, EC 1.2.1.44). Catalysed by cinnamoyl-CoA reductase: 105768894.
6. 4-Hydroxycinnamyl aldehyde <=> 4-Coumaryl alcohol. 4-Hydroxycinnamyl aldehyde + NADPH + H+ <=> 4-Coumaryl alcohol + NADP+ (R07437, EC 1.1.1.195). Catalysed by cinnamyl-alcohol dehydrogenase: 105762794, 105765383, 105769209, 105787897, 105795216, 105803968; cinnamyl-alcohol dehydrogenase: 105774153, 105777551, 105793940.
7. From the product of step 4: p-Coumaroyl-CoA <=> 4-Coumaroylshikimate. p-Coumaroyl-CoA + Shikimate <=> CoA + 4-Coumaroylshikimate (R02416, EC 2.3.1.133). Catalysed by shikimate O-hydroxycinnamoyltransferase: 105764313, 105766566, 105767608, 105769350, 105769369, 105772997, 105773331, 105773333, 105775325, 105775998, 105776825, 105778051, 105779614, 105780019, 105794551, 105794553.
8. 4-Coumaroylshikimate <=> 5-O-Caffeoylshikimic acid. 4-Coumaroylshikimate + [Reduced NADPH---hemoprotein reductase] + Oxygen <=> 5-O-Caffeoylshikimic acid + [Oxidized NADPH---hemoprotein reductase] + H2O (R06582, EC 1.14.14.96). Catalysed by 5-O-(4-coumaroyl)-D-quinate 3'-monooxygenase: 105782306, 105786247.
9. 5-O-Caffeoylshikimic acid <=> Caffeoyl-CoA. 5-O-Caffeoylshikimic acid + CoA <=> Caffeoyl-CoA + Shikimate (R07433, EC 2.3.1.133). Catalysed by shikimate O-hydroxycinnamoyltransferase: 105764313, 105766566, 105767608, 105769350, 105769369, 105772997, 105773331, 105773333, 105775325, 105775998, 105776825, 105778051, 105779614, 105780019, 105794551, 105794553.
10. Caffeoyl-CoA <=> Feruloyl-CoA. S-Adenosyl-L-methionine + Caffeoyl-CoA <=> S-Adenosyl-L-homocysteine + Feruloyl-CoA (R01942, EC 2.1.1.104). Catalysed by caffeoyl-CoA O-methyltransferase: 105762808, 105774576, 105778788, 105780498, 105782151, 105792927.
11. Feruloyl-CoA <=> Coniferyl aldehyde. Coniferyl aldehyde + CoA + NADP+ <=> Feruloyl-CoA + NADPH + H+ (R02193, EC 1.2.1.44). Catalysed by cinnamoyl-CoA reductase: 105768894.
12. Coniferyl aldehyde <=> Coniferyl alcohol. Coniferyl alcohol + NADP+ <=> Coniferyl aldehyde + NADPH + H+ (R02593, EC 1.1.1.195). Catalysed by cinnamyl-alcohol dehydrogenase: 105762794, 105765383, 105769209, 105787897, 105795216, 105803968; cinnamyl-alcohol dehydrogenase: 105774153, 105777551, 105793940.
13. From the product of step 11: Coniferyl aldehyde <=> 5-Hydroxyconiferaldehyde. Coniferyl aldehyde + NADPH + H+ + Oxygen <=> 5-Hydroxyconiferaldehyde + NADP+ + H2O (R06572, EC 1.14.13.-). Catalysed by ferulate-5-hydroxylase: 105783006, 105802182, 105803747.
14. 5-Hydroxyconiferaldehyde <=> Sinapoyl aldehyde. 5-Hydroxyconiferaldehyde + S-Adenosyl-L-methionine <=> Sinapoyl aldehyde + S-Adenosyl-L-homocysteine (R06576, EC 2.1.1.68). Catalysed by caffeic acid 3-O-methyltransferase / acetylserotonin O-methyltransferase / flavone 3'-O-methyltransferase: 105765366, 105765367, 105765368, 105765408, 105767646, 105777756, 105778083, 105778084, 105782479, 105786164, 105791250, 105792628, 105792629, 105799382.
15. Sinapoyl aldehyde <=> Sinapyl alcohol. Sinapyl alcohol + NADP+ <=> Sinapoyl aldehyde + NADPH + H+ (R03918, EC 1.1.1.195). Catalysed by cinnamyl-alcohol dehydrogenase: 105762794, 105765383, 105769209, 105787897, 105795216, 105803968; cinnamyl-alcohol dehydrogenase: 105774153, 105777551, 105793940.

Citrate cycle (TCA cycle, Krebs cycle) (module M00009, complete in this genome)
1. Acetyl-CoA + Oxaloacetate <=> Citrate. Citrate + CoA <=> Acetyl-CoA + H2O + Oxaloacetate (R00351, EC 2.3.3.1). Catalysed by citrate synthase: 105769090, 105802361.
2. Citrate <=> Isocitrate. Citrate <=> cis-Aconitate + H2O (R01325, EC 4.2.1.3). Catalysed by aconitate hydratase: 105763209, 105764429, 105766731, 105768436, 105768448, 105771404, 105794286. Then: Isocitrate <=> cis-Aconitate + H2O (R01900, EC 4.2.1.3). Catalysed by aconitate hydratase: 105763209, 105764429, 105766731, 105768436, 105768448, 105771404, 105794286. Alternatively: Citrate <=> Isocitrate (R01324, EC 4.2.1.3). Catalysed by aconitate hydratase: 105763209, 105764429, 105766731, 105768436, 105768448, 105771404, 105794286.
3. Isocitrate <=> 2-Oxoglutarate. Isocitrate + NADP+ <=> Oxalosuccinate + NADPH + H+ (R01899, EC 1.1.1.42). Catalysed by isocitrate dehydrogenase: 105776446, 105783266, 105798339, 105803643. Then: Oxalosuccinate <=> 2-Oxoglutarate + CO2 (R00268, EC 1.1.1.42). Catalysed by isocitrate dehydrogenase: 105776446, 105783266, 105798339, 105803643. Alternatively: Isocitrate + NADP+ <=> 2-Oxoglutarate + CO2 + NADPH + H+ (R00267, EC 1.1.1.42). Catalysed by isocitrate dehydrogenase: 105776446, 105783266, 105798339, 105803643. Alternatively: Isocitrate + NAD+ <=> 2-Oxoglutarate + CO2 + NADH + H+ (R00709, EC 1.1.1.41). Catalysed by isocitrate dehydrogenase (NAD+): 105762987, 105763195, 105780254, 105799775.
4. 2-Oxoglutarate + Enzyme N6-(lipoyl)lysine => [Dihydrolipoyllysine-residue succinyltransferase] S-succinyldihydrolipoyllysine. 2-Oxoglutarate + Thiamin diphosphate <=> 3-Carboxy-1-hydroxypropyl-ThPP + CO2 (R00621, EC 1.2.4.2). Catalysed by 2-oxoglutarate dehydrogenase E1 component: 105775968, 105779415, 105779416. Then: 3-Carboxy-1-hydroxypropyl-ThPP + Enzyme N6-(lipoyl)lysine <=> [Dihydrolipoyllysine-residue succinyltransferase] S-succinyldihydrolipoyllysine + Thiamin diphosphate (R03316, EC 1.2.4.2). Catalysed by 2-oxoglutarate dehydrogenase E1 component: 105775968, 105779415, 105779416. Alternatively: 2-Oxoglutarate + Enzyme N6-(lipoyl)lysine <=> [Dihydrolipoyllysine-residue succinyltransferase] S-succinyldihydrolipoyllysine + CO2 (R01700, EC 1.2.4.2). Catalysed by 2-oxoglutarate dehydrogenase E1 component: 105775968, 105779415, 105779416.
5. [Dihydrolipoyllysine-residue succinyltransferase] S-succinyldihydrolipoyllysine => Succinyl-CoA + Enzyme N6-(dihydrolipoyl)lysine. Succinyl-CoA + Enzyme N6-(dihydrolipoyl)lysine <=> CoA + [Dihydrolipoyllysine-residue succinyltransferase] S-succinyldihydrolipoyllysine (R02570, EC 2.3.1.61). Catalysed by 2-oxoglutarate dehydrogenase E2 component (dihydrolipoamide succinyltransferase): 105768465, 105772642, 105790235.
6. Enzyme N6-(dihydrolipoyl)lysine <=> Enzyme N6-(lipoyl)lysine. Enzyme N6-(dihydrolipoyl)lysine + NAD+ <=> Enzyme N6-(lipoyl)lysine + NADH + H+ (R07618, EC 1.8.1.4). Catalysed by dihydrolipoyl dehydrogenase: 105796931, 105798889, 105800709.
7. Succinyl-CoA <=> Succinate. GTP + Succinate + CoA <=> GDP + Orthophosphate + Succinyl-CoA (R00432, EC 6.2.1.4). Catalysed by succinyl-CoA synthetase alpha subunit: 105783744, 105794972; succinyl-CoA synthetase beta subunit: 105798249, 105798262. Alternatively: ITP + Succinate + CoA <=> IDP + Orthophosphate + Succinyl-CoA (R00727, EC 6.2.1.4). Catalysed by succinyl-CoA synthetase alpha subunit: 105783744, 105794972; succinyl-CoA synthetase beta subunit: 105798249, 105798262.
8. Succinate <=> Fumarate. Quinone + Succinate <=> Hydroquinone + Fumarate (R02164, EC 1.3.5.1). Catalysed by succinate dehydrogenase (ubiquinone) flavoprotein subunit: 105763285, 105787544; succinate dehydrogenase (ubiquinone) iron-sulfur subunit: 105763698, 105769320, 105780036; succinate dehydrogenase (ubiquinone) cytochrome b560 subunit: 105777434, sdh3 (27429632); succinate dehydrogenase (ubiquinone) subunit 4: sdh4 (27429565).
9. Fumarate <=> (S)-Malate. (S)-Malate <=> Fumarate + H2O (R01082, EC 4.2.1.2). Catalysed by fumarate hydratase, class II: 105781570, 105790430, 105793278, 105794532.
10. (S)-Malate <=> Oxaloacetate. (S)-Malate + NAD+ <=> Oxaloacetate + NADH + H+ (R00342, EC 1.1.1.37). Catalysed by malate dehydrogenase: 105762413, 105777427, 105796729, 105800362; malate dehydrogenase: 105766386, 105778421, 105786046, 105787721, 105787934, 105788417, 105802055.

Tocopherol/tocotorienol biosynthesis, homogentisate + phytyl/geranylgeranyl-PP => tocopherol/tocotorienol (module M00112, complete in this genome)
1. Phytyl diphosphate + Homogentisate <=> 2-Methyl-6-phytylquinol. Phytyl diphosphate + Homogentisate <=> 2-Methyl-6-phytylquinol + Diphosphate + CO2 (R07500, EC 2.5.1.115). Catalysed by homogentisate phytyltransferase / homogentisate geranylgeranyltransferase: 105783372.
2. 2-Methyl-6-phytylquinol <=> 2,3-Dimethyl-5-phytylquinol. 2-Methyl-6-phytylquinol + S-Adenosyl-L-methionine <=> 2,3-Dimethyl-5-phytylquinol + S-Adenosyl-L-homocysteine (R07501, EC 2.1.1.295). Catalysed by MPBQ/MSBQ methyltransferase: 105777662, 105790679, 105796688, 105803144.
3. 2,3-Dimethyl-5-phytylquinol <=> gamma-Tocopherol (R07502, EC 5.5.1.24). Catalysed by tocopherol cyclase: 105762967, 105769163.
4. gamma-Tocopherol <=> alpha-Tocopherol. S-Adenosyl-L-methionine + gamma-Tocopherol <=> S-Adenosyl-L-homocysteine + alpha-Tocopherol (R07236, EC 2.1.1.95). Catalysed by tocopherol O-methyltransferase: 105783674, 105787986.
5. From the product of step 1: 2-Methyl-6-phytylquinol <=> delta-Tocopherol (R07503, EC 5.5.1.24). Catalysed by tocopherol cyclase: 105762967, 105769163.
6. delta-Tocopherol <=> beta-Tocopherol. delta-Tocopherol + S-Adenosyl-L-methionine <=> beta-Tocopherol + S-Adenosyl-L-homocysteine (R07504, EC 2.1.1.95). Catalysed by tocopherol O-methyltransferase: 105783674, 105787986.
7. From the substrate of step 1: Geranylgeranyl diphosphate + Homogentisate <=> 6-Geranylgeranyl-2-methylbenzene-1,4-diol. Geranylgeranyl diphosphate + Homogentisate <=> Diphosphate + 6-Geranylgeranyl-2-methylbenzene-1,4-diol + CO2 (R10708, EC 2.5.1.116). Catalysed by homogentisate phytyltransferase / homogentisate geranylgeranyltransferase: 105783372.
8. 6-Geranylgeranyl-2-methylbenzene-1,4-diol <=> 6-Geranylgeranyl-2,3-dimethylbenzene-1,4-diol. S-Adenosyl-L-methionine + 6-Geranylgeranyl-2-methylbenzene-1,4-diol <=> S-Adenosyl-L-homocysteine + 6-Geranylgeranyl-2,3-dimethylbenzene-1,4-diol (R10710, EC 2.1.1.295). Catalysed by MPBQ/MSBQ methyltransferase: 105777662, 105790679, 105796688, 105803144.
9. 6-Geranylgeranyl-2,3-dimethylbenzene-1,4-diol <=> gamma-Tocotrienol. gamma-Tocotrienol <=> 6-Geranylgeranyl-2,3-dimethylbenzene-1,4-diol (R10624, EC 5.5.1.24). Catalysed by tocopherol cyclase: 105762967, 105769163.
10. gamma-Tocotrienol <=> alpha-Tocotrienol. S-Adenosyl-L-methionine + gamma-Tocotrienol <=> S-Adenosyl-L-homocysteine + alpha-Tocotrienol (R10491, EC 2.1.1.95). Catalysed by tocopherol O-methyltransferase: 105783674, 105787986.
11. From the product of step 7: 6-Geranylgeranyl-2-methylbenzene-1,4-diol <=> delta-Tocotrienol. delta-Tocotrienol <=> 6-Geranylgeranyl-2-methylbenzene-1,4-diol (R10623, EC 5.5.1.24). Catalysed by tocopherol cyclase: 105762967, 105769163.
12. delta-Tocotrienol <=> beta-Tocotrienol. S-Adenosyl-L-methionine + delta-Tocotrienol <=> S-Adenosyl-L-homocysteine + beta-Tocotrienol (R10492, EC 2.1.1.95). Catalysed by tocopherol O-methyltransferase: 105783674, 105787986.

Tetrahydrofolate biosynthesis, GTP => THF (module M00126, complete in this genome)
1. GTP <=> Formamidopyrimidine nucleoside triphosphate. GTP + H2O <=> Formamidopyrimidine nucleoside triphosphate (R00428, EC 3.5.4.16). Catalysed by GTP cyclohydrolase IA: 105804375.
2. Formamidopyrimidine nucleoside triphosphate <=> 2,5-Diaminopyrimidine nucleoside triphosphate. Formamidopyrimidine nucleoside triphosphate + H2O <=> 2,5-Diaminopyrimidine nucleoside triphosphate + Formate (R05046, EC 3.5.4.16). Catalysed by GTP cyclohydrolase IA: 105804375.
3. 2,5-Diaminopyrimidine nucleoside triphosphate <=> 2,5-Diamino-6-(5'-triphosphoryl-3',4'-trihydroxy-2'-oxopentyl)-amino-4-oxopyrimidine (R05048, EC 3.5.4.16). Catalysed by GTP cyclohydrolase IA: 105804375.
4. 2,5-Diamino-6-(5'-triphosphoryl-3',4'-trihydroxy-2'-oxopentyl)-amino-4-oxopyrimidine <=> 7,8-Dihydroneopterin 3'-triphosphate. 7,8-Dihydroneopterin 3'-triphosphate + H2O <=> 2,5-Diamino-6-(5'-triphosphoryl-3',4'-trihydroxy-2'-oxopentyl)-amino-4-oxopyrimidine (R04639, EC 3.5.4.16). Catalysed by GTP cyclohydrolase IA: 105804375.
5. 7,8-Dihydroneopterin 3'-triphosphate <=> Dihydroneopterin phosphate. Reaction R04638. No gene is listed for this step.
6. Dihydroneopterin phosphate <=> 7,8-Dihydroneopterin. Reaction R04621. No gene is listed for this step.
* Alternative to steps 5-6: 7,8-Dihydroneopterin 3'-triphosphate <=> 7,8-Dihydroneopterin. 7,8-Dihydroneopterin 3'-triphosphate + 3 H2O <=> 7,8-Dihydroneopterin + 3 Orthophosphate (R04620, EC 3.1.3.1). Catalysed by alkaline phosphatase D: 105783115.
7. 7,8-Dihydroneopterin <=> 6-(Hydroxymethyl)-7,8-dihydropterin. 7,8-Dihydroneopterin <=> Glycolaldehyde + 6-(Hydroxymethyl)-7,8-dihydropterin (R03504, EC 4.1.2.25). Catalysed by 7,8-dihydroneopterin aldolase/epimerase/oxygenase: 105779682, 105785416.
8. 6-(Hydroxymethyl)-7,8-dihydropterin <=> 6-Hydroxymethyl-7,8-dihydropterin diphosphate. ATP + 6-(Hydroxymethyl)-7,8-dihydropterin <=> AMP + 6-Hydroxymethyl-7,8-dihydropterin diphosphate (R03503, EC 2.7.6.3). Catalysed by 2-amino-4-hydroxy-6-hydroxymethyldihydropteridine diphosphokinase / dihydropteroate synthase: 105764458.
9. From the product of step 7: 6-(Hydroxymethyl)-7,8-dihydropterin <=> Dihydropteroate. 6-(Hydroxymethyl)-7,8-dihydropterin + 4-Aminobenzoate <=> Dihydropteroate + H2O (R03066, EC 2.5.1.15). Catalysed by 2-amino-4-hydroxy-6-hydroxymethyldihydropteridine diphosphokinase / dihydropteroate synthase: 105764458.
10. From the product of step 8: 6-Hydroxymethyl-7,8-dihydropterin diphosphate <=> Dihydropteroate. 6-Hydroxymethyl-7,8-dihydropterin diphosphate + 4-Aminobenzoate <=> Diphosphate + Dihydropteroate (R03067, EC 2.5.1.15). Catalysed by 2-amino-4-hydroxy-6-hydroxymethyldihydropteridine diphosphokinase / dihydropteroate synthase: 105764458.
11. Dihydropteroate <=> Dihydrofolate. ATP + Dihydropteroate + L-Glutamate <=> ADP + Orthophosphate + Dihydrofolate (R02237, EC 6.3.2.12, 6.3.2.17). Catalysed by folylpolyglutamate synthase: 105772886; dihydrofolate synthase: 105765472.
12. Dihydrofolate <=> Tetrahydrofolate. Tetrahydrofolate + NAD+ <=> Dihydrofolate + NADH + H+ (R00936, EC 1.5.1.3). Catalysed by dihydrofolate reductase / thymidylate synthase: 105769038, 105772952, 105795321. Alternatively: Tetrahydrofolate + NADP+ <=> Dihydrofolate + NADPH + H+ (R00939, EC 1.5.1.3). Catalysed by dihydrofolate reductase / thymidylate synthase: 105769038, 105772952, 105795321.

Pentose phosphate pathway (Pentose phosphate cycle) (module M00004, complete in this genome)
1. beta-D-Glucose 6-phosphate <=> D-Glucono-1,5-lactone 6-phosphate. beta-D-Glucose 6-phosphate + NADP+ <=> D-Glucono-1,5-lactone 6-phosphate + NADPH + H+ (R02736, EC 1.1.1.363, 1.1.1.49). Catalysed by glucose-6-phosphate 1-dehydrogenase: 105761136, 105769373, 105774486, 105780574, 105794780, 105798412, 105803417. Alternatively: beta-D-Glucose 6-phosphate + NAD+ <=> D-Glucono-1,5-lactone 6-phosphate + NADH + H+ (R10907, EC 1.1.1.363). Catalysed by glucose-6-phosphate 1-dehydrogenase: 105761136, 105769373, 105774486, 105780574, 105794780, 105798412, 105803417.
2. D-Glucono-1,5-lactone 6-phosphate <=> 6-Phospho-D-gluconate. D-Glucono-1,5-lactone 6-phosphate + H2O <=> 6-Phospho-D-gluconate (R02035, EC 3.1.1.31). Catalysed by 6-phosphogluconolactonase: 105765417, 105774679, 105778770, 105783001, 105794250.
3. 6-Phospho-D-gluconate <=> D-Ribulose 5-phosphate. 6-Phospho-D-gluconate + NADP+ <=> D-Ribulose 5-phosphate + CO2 + NADPH + H+ (R01528, EC 1.1.1.44). Catalysed by 6-phosphogluconate dehydrogenase: 105765280, 105790552, 105801390. Alternatively: 6-Phospho-D-gluconate + NAD+ <=> D-Ribulose 5-phosphate + CO2 + NADH + H+ (R10221, EC 1.1.1.343). Catalysed by 6-phosphogluconate dehydrogenase: 105765280, 105790552, 105801390.
4. D-Ribulose 5-phosphate <=> D-Xylulose 5-phosphate. Reaction R01529 (105764667, 105769478, 105778098, 105787700), as in step 13 of module M00165.
5. From the product of step 3: D-Ribulose 5-phosphate <=> D-Ribose 5-phosphate. Reaction R01056 (105764356, 105774524, 105785732, 105792579, 105794451, 105804696), as in step 12 of module M00165.
6. D-Ribose 5-phosphate + D-Xylulose 5-phosphate <=> Sedoheptulose 7-phosphate + D-Glyceraldehyde 3-phosphate. Reaction R01641 (105763791, 105797600, 105802590), as in step 11 of module M00165.
7. Sedoheptulose 7-phosphate + D-Glyceraldehyde 3-phosphate <=> D-Erythrose 4-phosphate + D-Fructose 6-phosphate. Reaction R08575 (105779913, 105789747, 105800268), as in step 9 of module M00165.
8. D-Erythrose 4-phosphate + D-Xylulose 5-phosphate <=> D-Fructose 6-phosphate + D-Glyceraldehyde 3-phosphate. Reaction R01067 (105763791, 105797600, 105802590), as in step 7 of module M00165.
9. D-Fructose 6-phosphate <=> alpha-D-Glucose 6-phosphate. alpha-D-Glucose 6-phosphate <=> D-Fructose 6-phosphate (R13199, EC 5.3.1.9). Catalysed by glucose-6-phosphate isomerase: 105769681, 105773480.
10. alpha-D-Glucose 6-phosphate <=> beta-D-Glucose 6-phosphate (R02739, EC 5.1.3.15, 5.3.1.9). Catalysed by glucose-6-phosphate 1-epimerase: 105765282, 105766735, 105770410, 105774750, 105778507, 105779752, 105790185, 105791369, 105802764, 105803787; glucose-6-phosphate isomerase: 105769681, 105773480.

Valine/isoleucine biosynthesis, pyruvate => valine / 2-oxobutanoate => isoleucine (module M00019, complete in this genome)
1. Pyruvate <=> (S)-2-Acetolactate. (S)-2-Acetolactate + CO2 <=> 2 Pyruvate (R00226, EC 2.2.1.6). Catalysed by acetolactate synthase I/II/III large subunit: 105776726, 105796386; acetolactate synthase I/III small subunit: 105783847, 105796317.
2. (S)-2-Acetolactate <=> 3-Hydroxy-3-methyl-2-oxobutanoic acid (R05071, EC 1.1.1.86). Catalysed by ketol-acid reductoisomerase: 105773185, 105776022, 105787031.
3. 3-Hydroxy-3-methyl-2-oxobutanoic acid => (R)-2,3-Dihydroxy-3-methylbutanoate. (R)-2,3-Dihydroxy-3-methylbutanoate + NADP+ <=> 3-Hydroxy-3-methyl-2-oxobutanoic acid + NADPH + H+ (R04440, EC 1.1.1.86). Catalysed by ketol-acid reductoisomerase: 105773185, 105776022, 105787031.
* Alternative to steps 2-3: (S)-2-Acetolactate => (R)-2,3-Dihydroxy-3-methylbutanoate. (R)-2,3-Dihydroxy-3-methylbutanoate + NADP+ <=> (S)-2-Acetolactate + NADPH + H+ (R04439, EC 1.1.1.86). Catalysed by ketol-acid reductoisomerase: 105773185, 105776022, 105787031.
4. (R)-2,3-Dihydroxy-3-methylbutanoate <=> 3-Methyl-2-oxobutanoic acid. (R)-2,3-Dihydroxy-3-methylbutanoate <=> 3-Methyl-2-oxobutanoic acid + H2O (R04441, EC 4.2.1.9). Catalysed by dihydroxy-acid dehydratase: 105777619, 105796574.
5. 3-Methyl-2-oxobutanoic acid <=> L-Valine. L-Valine + 2-Oxoglutarate <=> 3-Methyl-2-oxobutanoic acid + L-Glutamate (R01214, EC 2.6.1.42). Catalysed by branched-chain amino acid aminotransferase: 105770382, 105770827, 105774663, 105786051, 105786055, 105797277, 105804077.
6. New starting compound: 2-Oxobutanoate <=> (S)-2-Aceto-2-hydroxybutanoate. Pyruvate + 2-Oxobutanoate <=> (S)-2-Aceto-2-hydroxybutanoate + CO2 (R08648, EC 2.2.1.6). Catalysed by acetolactate synthase I/II/III large subunit: 105776726, 105796386; acetolactate synthase I/III small subunit: 105783847, 105796317.
7. (S)-2-Aceto-2-hydroxybutanoate <=> (R)-3-Hydroxy-3-methyl-2-oxopentanoate (R05069, EC 1.1.1.86). Catalysed by ketol-acid reductoisomerase: 105773185, 105776022, 105787031.
8. (R)-3-Hydroxy-3-methyl-2-oxopentanoate => (R)-2,3-Dihydroxy-3-methylpentanoate. (R)-2,3-Dihydroxy-3-methylpentanoate + NADP+ <=> (R)-3-Hydroxy-3-methyl-2-oxopentanoate + NADPH + H+ (R05068, EC 1.1.1.86). Catalysed by ketol-acid reductoisomerase: 105773185, 105776022, 105787031.
9. (R)-2,3-Dihydroxy-3-methylpentanoate <=> (S)-3-Methyl-2-oxopentanoic acid. (R)-2,3-Dihydroxy-3-methylpentanoate <=> (S)-3-Methyl-2-oxopentanoic acid + H2O (R05070, EC 4.2.1.9). Catalysed by dihydroxy-acid dehydratase: 105777619, 105796574.
10. (S)-3-Methyl-2-oxopentanoic acid <=> L-Isoleucine. L-Isoleucine + 2-Oxoglutarate <=> (S)-3-Methyl-2-oxopentanoic acid + L-Glutamate (R02199, EC 2.6.1.42). Catalysed by branched-chain amino acid aminotransferase: 105770382, 105770827, 105774663, 105786051, 105786055, 105797277, 105804077.

Glycolysis (Embden-Meyerhof pathway), glucose => pyruvate (module M00001, complete in this genome)
1. alpha-D-Glucose <=> alpha-D-Glucose 6-phosphate. ATP + alpha-D-Glucose <=> ADP + alpha-D-Glucose 6-phosphate (R01786, EC 2.7.1.1). Catalysed by hexokinase: 105771256, 105772824, 105772876, 105774979, 105782289, 105783629, 105799063, 105802248.
2. alpha-D-Glucose 6-phosphate <=> D-Fructose 6-phosphate. Reaction R13199 (105769681, 105773480), as in step 9 of module M00004.
3. D-Fructose 6-phosphate <=> D-Fructose 1,6-bisphosphate. ATP + D-Fructose 6-phosphate <=> ADP + D-Fructose 1,6-bisphosphate (R00756, EC 2.7.1.11). Catalysed by 6-phosphofructokinase 1: 105761110, 105769427, 105769815, 105773468, 105773620, 105783109, 105785371, 105787828, 105789522.
4. D-Fructose 1,6-bisphosphate <=> Glycerone phosphate + D-Glyceraldehyde 3-phosphate. Reaction R01068 (105763236, 105766089, 105766717, 105766718, 105782230, 105782457, 105786361, 128031851), as in step 5 of module M00165.
5. Glycerone phosphate <=> D-Glyceraldehyde 3-phosphate. Reaction R01015 (105767425, 105777568, 105779606, 105785872, 105788818), as in step 4 of module M00165.
6. D-Glyceraldehyde 3-phosphate <=> 3-Phospho-D-glyceroyl phosphate. Reaction R01061 (105761394, 105769401, 105779478, 105782782, 105784583, 105794541, 105798416, 105802096, 105802426), as in step 3 of module M00165. Alternatively: Reaction R01063 (105769022, 105770131, 105776635, 105783386), as in step 3 of module M00165.
7. 3-Phospho-D-glyceroyl phosphate <=> 3-Phospho-D-glycerate. Reaction R01512 (105782611, 105782676, 105799764), as in step 2 of module M00165.
